One subsystem of Path2Models BMID000000142638, a genome-scale metabolic model of Mycobacterium tuberculosis (strain CCDC5079): 41 reactions and 27 genes.
The model assigns no subsystems; reactions are grouped by the KEGG pathway of their KEGG reaction, so a group may be only a fragment of its pathway. Arrows are two-way because the pipeline did not curate directions.

1. protoheme ferro-lyase (protoporphyrin-forming), EC 4.99.1.1
   2 H(+) + heme b <=> Fe(2+) + Protoporphyrin  (intracellular)
   Genes: CCDC5079_1381
   KEGG R00310

2. S-Adenosyl-L-methionine:uroporphyrin-III C-methyltransferase, EC 4.99.1.4
   H(+) + 2 H(+) + siroheme <=> Fe(2+) + sirohydrochlorin  (intracellular)
   Genes: CCDC5079_2609
   KEGG R02864

3. S-Adenosyl-L-methionine:uroporphyrin-III C-methyltransferase, EC 1.3.1.76, 2.1.1.107
   H(+) + NADH(2-) + sirohydrochlorin <=> NAD(+) + dihydrosirohydrochlorin  (intracellular)
   Genes: CCDC5079_2609
   KEGG R03947

4. S-adenosyl-L-methionine:uroporphyrin-III C-methyltransferase, EC 2.1.1.107
   H(+) + 2 S-adenosyl-L-homocysteine + dihydrosirohydrochlorin <=> 2 S-adenosyl-L-methionine + uroporphyrinogen III(8-)  (intracellular)
   Genes: CCDC5079_0480 or CCDC5079_2609
   KEGG R03194

5. coproporphyrinogen-III:S-adenosyl-L-methionine oxidoreductase(decarboxylating), EC 1.3.99.22
   2 CO(2) + 2 5'-deoxyadenosine + protoporphyrinogen(2-) + 2 L-methionine zwitterion <=> 2 S-adenosyl-L-methionine + coproporphyrinogen III(4-)  (intracellular)
   Genes: CCDC5079_2208
   KEGG R06895

6. S-adenosyl-L-methionine:cobalt-factor-II C20-methyltransferase, EC 2.1.1.151
   H(+) + S-adenosyl-L-homocysteine + cobalt-factor III <=> S-adenosyl-L-methionine + cobalt-sirohydrochlorin  (intracellular)
   Genes: CCDC5079_1911
   KEGG R05808

7. R05809, EC 2.1.1.131
   S-adenosyl-L-homocysteine + cobalt-precorrin 4 <=> S-adenosyl-L-methionine + cobalt-precorrin 3  (intracellular)
   Genes: CCDC5079_1911
   KEGG R05809

8. cobalt-precorrin-4 methyltransferase, EC 2.1.1.133
   H(+) + S-adenosyl-L-homocysteine + cobalt-precorrin 5 <=> S-adenosyl-L-methionine + cobalt-precorrin 4  (intracellular)
   Genes: CCDC5079_1915
   KEGG R05810

9. S-adenosyl-L-methionine:precorrin-4 C20-methyltransferase, EC 2.1.1.130
   H(+) + precorrin-3A(7-) + S-adenosyl-L-homocysteine <=> S-adenosyl-L-methionine + dihydrosirohydrochlorin  (intracellular)
   Genes: CCDC5079_1911
   KEGG R03948

10. S-adenosyl-L-methionine:precorrin-3B C17-methyltransferase, EC 2.1.1.131
   2 H(+) + precorrin-4(8-) + S-adenosyl-L-homocysteine <=> precorrin-3B(7-) + S-adenosyl-L-methionine  (intracellular)
   Genes: CCDC5079_1911
   KEGG R05180

11. S-adenosyl-L-methionine:precorrin-4 C11 methyltransferase, EC 2.1.1.133
   H(+) + precorrin-5(8-) + S-adenosyl-L-homocysteine <=> precorrin-4(8-) + S-adenosyl-L-methionine  (intracellular)
   Genes: CCDC5079_1915
   KEGG R05181

12. S-Adenosyl-L-methionine:1-precorrin-6Y C5,15-methyltransferase (C-12-decarboxylating), EC 2.1.1.132
   2 H(+) + CO(2) + precorrin-8X(7-) + 2 S-adenosyl-L-homocysteine <=> 2 S-adenosyl-L-methionine + precorrin-6B  (intracellular)
   Genes: CCDC5079_1916
   KEGG R05149

13. precorrin-6Y:NADP+ oxidoreductase, EC 1.3.1.54
   H(+) + H(+) + precorrin-6A + NADPH <=> NADP(+) + precorrin-6B  (intracellular)
   Genes: CCDC5079_1914
   KEGG R05150

14. L-glutamate-semialdehyde: NADP+ oxidoreductase(L-glutamyl-tRNA(Glu)-forming), EC 1.2.1.70
   H(+) + NADPH + L-glutamyl-tRNA(Glu) <=> (S)-4-amino-5-oxopentanoic acid zwitterion + NADP(+) + tRNA(Glu)  (intracellular)
   Genes: CCDC5079_0478
   KEGG R04109

15. (S)-4-Amino-5-oxopentanoate 4,5-aminomutase, EC 5.4.3.8
   5-aminolevulinate <=> (S)-4-amino-5-oxopentanoic acid zwitterion  (intracellular)
   Genes: CCDC5079_0492
   KEGG R02272

16. R05812, EC 1.3.1.54
   H(+) + cobalt-precorrin-6A + NADPH <=> NADP(+) + cobalt-dihydro-precorrin 6  (intracellular)
   Genes: CCDC5079_1914
   KEGG R05812

17. L-glutamate:tRNA(Glu) ligase (AMP-forming), EC 6.1.1.17, 6.1.1.24
   ATP + L-glutamate + tRNA(Glu) <=> diphosphate(3-) + AMP + L-glutamyl-tRNA(Glu)  (intracellular)
   Genes: CCDC5079_2748
   KEGG R05578

18. R05222, EC 2.7.7.62
   H(+) + GTP + adenosylcobinamide phosphate(1-) <=> diphosphate(3-) + adenosylcobinamide-GDP  (intracellular)
   Genes: CCDC5079_0237
   KEGG R05222

19. R05223, EC 2.7.8.26
   H(+) + GMP(3-) + adenosylcobalamin <=> adenosylcobinamide-GDP + alpha-ribazole  (intracellular)
   Genes: CCDC5079_2043
   KEGG R05223

20. precorrin-3A,NADH:oxygen oxidoreductase (20-hydroxylating), EC 1.14.13.83
   H(+) + NADH(2-) + precorrin-3A(7-) + dioxygen <=> precorrin-3B(7-) + H2O + NAD(+)  (intracellular)
   Genes: CCDC5079_1909
   KEGG R05217

21. Uroporphyrinogen-III carboxy-lyase, EC 4.1.1.37
   4 H(+) + uroporphyrinogen III(8-) <=> 4 CO(2) + coproporphyrinogen III(4-)  (intracellular)
   Genes: CCDC5079_2461
   KEGG R03197

22. Uroporphyrinogen I carboxy-lyase, EC 4.1.1.37
   4 H(+) + uroporphyrinogen I <=> 4 CO(2) + coproporphyrinogen I  (intracellular)
   Genes: CCDC5079_2461
   KEGG R04972

23. Coproporphyrinogen:oxygen oxidoreductase(decarboxylating), EC 1.3.3.3
   2 H(+) + dioxygen + coproporphyrinogen III(4-) <=> 2 CO(2) + 2 H2O + protoporphyrinogen(2-)  (intracellular)
   Genes: CCDC5079_2208
   KEGG R03220

24. protoporphyrinogen-IX:oxygen oxidoreductase, EC 1.3.3.4
   3 hydrogen peroxide + Protoporphyrin <=> protoporphyrinogen(2-) + 3 dioxygen  (intracellular)
   Genes: CCDC5079_2460
   KEGG R03222

25. protoporphyrinogen IX:menaquinone oxidoreductase, EC 1.3.5.3
   Protoporphyrin + 3 Menaquinol <=> protoporphyrinogen(2-) + 3 Menaquinone  (intracellular)
   Genes: CCDC5079_2460
   KEGG R09489

26. Hydroxymethylbilane hydro-lyase(cyclizing), EC 4.2.1.75
   H2O + uroporphyrinogen III(8-) <=> preuroporphyrinogen(8-)  (intracellular)
   Genes: CCDC5079_0242 or CCDC5079_0480
   KEGG R03165

27. porphobilinogen:(4-[2-carboxyethyl]-3-[carboxymethyl]pyrrol-2-yl)methyltransferase (hydrolysing), EC 2.5.1.61, 4.2.1.24, 4.3.1.8
   H2O + 4 porphobilinogen(1-) <=> 4 NH4(+) + preuroporphyrinogen(8-)  (intracellular)
   Genes: CCDC5079_0479
   KEGG R00084

28. Magnesium-protoporphyrin IX chelatase, EC 6.6.1.1
   H2O + ATP + Mg(2+) + Protoporphyrin <=> 3 H(+) + ADP + phosphate + Mg-protoporphyrin  (intracellular)
   Genes: CCDC5079_0885 or CCDC5079_2612
   KEGG R03877

29. 5-aminolevulinate hydro-lyase (adding 5-aminolevulinate and cyclizing; porphobilinogen-forming), EC 4.2.1.24
   H(+) + 2 H2O + porphobilinogen(1-) <=> 2 5-aminolevulinate  (intracellular)
   Genes: CCDC5079_0481
   KEGG R00036

30. Precorrin 8X 11,12-methylmutase, EC 5.4.1.2
   H(+) + precorrin-8X(7-) <=> hydrogenobyrinate  (intracellular)
   Genes: CCDC5079_1910
   KEGG R05177

31. hydrogenobyrinic-acid-a,c-diamide:cobalt cobalt-ligase (ADP-forming), EC 6.6.1.2
   H2O + ATP + Co(2+) + hydrogenobyrinate a,c-diamide <=> 3 H(+) + ADP + phosphate + cob(II)yrinic acid a,c diamide(4-)  (intracellular)
   Genes: CCDC5079_1907
   KEGG R05227

32. R05814, EC 5.4.1.2
   cob(II)yrinate(6-) <=> cobalt-precorrin-8X  (intracellular)
   Genes: CCDC5079_1910
   KEGG R05814

33. ATP:cob(I)yrinic acid-a,c-diamide Cobeta-adenosyltransferase, EC 2.5.1.17
   H(+) + ATP + Cob(I)yrinate a,c diamide <=> adenosylcob(III)yrinate a,c-diamide + triphosphate(4-)  (intracellular)
   Genes: CCDC5079_2611
   KEGG R05220

34. R05225, EC 6.3.5.10
   4 H(+) + 4 ADP + adenosylcobyrate + 4 L-glutamate + 4 phosphate <=> adenosylcob(III)yrinate a,c-diamide + 4 H2O + 4 ATP + 4 L-glutamine zwitterion  (intracellular)
   Genes: CCDC5079_0238
   KEGG R05225

35. ATP:cobinamide Cobeta-adenosyltransferase, EC 2.5.1.17
   H(+) + cob(I)inamide + ATP <=> triphosphate(4-) + adenosylcobinamide  (intracellular)
   Genes: CCDC5079_2611
   KEGG R07268

36. R05221, EC 2.7.1.156
   H(+) + ADP + adenosylcobinamide phosphate(1-) <=> ATP + adenosylcobinamide  (intracellular)
   Genes: CCDC5079_0237
   KEGG R05221

37. R06558, EC 2.7.1.156
   H(+) + GTP + adenosylcobinamide <=> H(+) + GDP(2-) + adenosylcobinamide phosphate(1-)  (intracellular)
   Genes: CCDC5079_0237
   KEGG R06558

38. adenosylcobyric acid:(R)-1-aminopropan-2-yl phosphate ligase, EC 6.3.1.10
   H(+) + ADP + adenosylcobinamide phosphate(1-) + phosphate <=> (R)-1-ammoniopropan-2-yl phosphate(1-) + ATP + adenosylcobyrate  (intracellular)
   Genes: CCDC5079_2072
   KEGG R06529

39. adenosylcobyric acid:(R)-1-aminopropan-2-ol ligase (ADP-forming), EC 6.3.1.10
   H(+) + adenosylcobinamide + ADP + phosphate <=> (2R)-2-hydroxypropylammonium + ATP + adenosylcobyrate  (intracellular)
   Genes: CCDC5079_2072
   KEGG R07302

40. adenosylcobinamide amidohydrolase, EC 3.5.1.90
   H2O + adenosylcobinamide <=> (2R)-2-hydroxypropylammonium + adenosylcobyrate  (intracellular)
   Genes: CCDC5079_2072
   KEGG R05226

41. Nicotinate-nucleotide:dimethylbenzimidazole phospho-D-ribosyltransferase, EC 2.4.2.21
   H(+) + alpha-ribazole 5'-phosphate(2-) + nicotinate <=> 5,6-dimethylbenzimidazole + nicotinate beta-D-ribonucleotide  (intracellular)
   Genes: CCDC5079_2042
   KEGG R04148

Genes: CCDC5079_2208, CCDC5079_1381, CCDC5079_0885, CCDC5079_2612, CCDC5079_2460, CCDC5079_2461, CCDC5079_0242, CCDC5079_0480, CCDC5079_2609, CCDC5079_0479, CCDC5079_0481, CCDC5079_0492, CCDC5079_0478, CCDC5079_2748, CCDC5079_1911, CCDC5079_1915, CCDC5079_1914, CCDC5079_1909, CCDC5079_1910, CCDC5079_1907, CCDC5079_2611, CCDC5079_0238, CCDC5079_0237, CCDC5079_2043, CCDC5079_2042, CCDC5079_2072, CCDC5079_1916

Subsystem: Porphyrin and chlorophyll metabolism